Pentose phosphate pathway in Lactobacillus sp. UBA5804
Subsystem of Lactobacillus sp. UBA5804 (Tjmoutinho/Lactobacillus), a genome-scale metabolic model of Lactobacillus sp. UBA5804. It holds 10 reactions and 8 genes.
The model file names no subsystems; reactions are grouped by the subsystem or pathway that their identifiers have in BiGG, VMH, KEGG or MetaCyc, so a group may be only a fragment of its pathway.

1. ATP:D-ribose 5-phosphotransferase (rxn00772_c), EC 2.7.1.15
   ATP + D-Ribose <=> ADP + H+ + ribose-5-phosphate  (cytosol)
   Genes: 1946728_._3_._peg_._594

2. ATP:D-ribose-5-phosphate diphosphotransferase (rxn00770_c), EC 2.7.6.1
   ATP + ribose-5-phosphate <=> AMP + H+ + PRPP  (cytosol)
   Genes: 1946728_._3_._peg_._1013 or 1946728_._3_._peg_._214

3. Deoxyribokinase (rxn01987_c), EC 2.7.1.15
   ADP + H+ + deoxyribose-5-phosphate <=> ATP + Thyminose  (cytosol)
   Genes: 1946728_._3_._peg_._594

4. beta-D-Glucose-6-phosphate:NADP+ 1-oxoreductase (rxn01975_c), EC 1.1.1.49
   NADP + beta-D-Glucose 6-phosphate <=> NADPH + H+ + 6-phospho-D-glucono-1-5-lactone  (cytosol)
   Genes: 1946728_._3_._peg_._791

5. 6-Phospho-D-glucono-1,5-lactone lactonohydrolase (rxn01476_c), EC 3.1.1.31
   H2O + 6-phospho-D-glucono-1-5-lactone => H+ + 6-Phospho-D-gluconate  (cytosol)
   Genes: 1946728_._3_._peg_._57

6. 6-Phospho-D-gluconate:NADP+ 2-oxidoreductase (decarboxylating) (rxn01115_c), EC 1.1.1.351, 1.1.1.44
   NADP + 6-Phospho-D-gluconate => NADPH + CO2 + D-Ribulose5-phosphate  (cytosol)
   Genes: 1946728_._3_._peg_._687

7. D-Ribulose-5-phosphate 3-epimerase (rxn01116_c), EC 5.1.3.1
   D-Ribulose5-phosphate <=> D-Xylulose5-phosphate  (cytosol)
   Genes: 1946728_._3_._peg_._670

8. D-Xylulose 5-phosphate D-glyceraldehyde-3-phosphate-lyase (adding phosphate; acetyl-phosphate-forming) (rxn01187_c), EC 4.1.2.22, 4.1.2.9
   Phosphate + D-Xylulose5-phosphate => H2O + Glyceraldehyde3-phosphate + Acetylphosphate  (cytosol)
   Genes: 1946728_._3_._peg_._599

9. Sedoheptulose-7-phosphate:D-glyceraldehyde-3-phosphate glycolaldehyde transferase (rxn01200_c), EC 2.2.1.1
   Glyceraldehyde3-phosphate + Sedoheptulose7-phosphate => ribose-5-phosphate + D-Xylulose5-phosphate  (cytosol)

10. D-ribose-5-phosphate aldose-ketose-isomerase (rxn00777_c), EC 5.3.1.6
   D-Ribulose5-phosphate => ribose-5-phosphate  (cytosol)

Genes: 1946728_._3_._peg_._594, 1946728_._3_._peg_._670, 1946728_._3_._peg_._57, 1946728_._3_._peg_._1013, 1946728_._3_._peg_._214, 1946728_._3_._peg_._687, 1946728_._3_._peg_._599, 1946728_._3_._peg_._791